Oxidative phosphorylation in Homo sapiens
Subsystem of blankName (saracardoso/Metabolic_Models), a genome-scale metabolic model of Homo sapiens. It holds 10 reactions and 100 genes.

- H2O + PPi → H+ + 2 Pi in the endoplasmic reticulum. MAR03975 (EC 3.6.1.1), encoded by LHPP or PPA2 or PRUNE1 or PPA1. PMID 10542310, 16300924. Rhea 24577, 24576; KEGG R00004; MetaNetX MNXR100808.
- H2O + PPi → H+ + 2 Pi in the cytosol. MAR03977 (EC 3.6.1.1), encoded by LHPP or PPA2 or PRUNE1 or PPA1. PMID 10542310, 16300924. Rhea 24577, 24576; KEGG R00004; MetaNetX MNXR100808.
- H2O + PPi → H+ + 2 Pi in the peroxisome. MAR03979 (EC 3.6.1.1), encoded by LHPP or PPA2 or PRUNE1 or PPA1. PMID 10542310, 16300924. Rhea 24577, 24576; KEGG R00004; MetaNetX MNXR100808.
- FADH2 + ubiquinone ⇌ FAD + ubiquinol in the mitochondria. MAR06911 (EC 1.5.5.1), encoded by ETFB or ETFA or SDHC or ETFDH.
- H2O + PPi → H+ + 2 Pi in the mitochondria. MAR06912 (EC 3.6.1.1), encoded by LHPP or PPA2 or PRUNE1 or PPA1. PMID 10542310, 16300924. Rhea 24577, 24576; KEGG R00004; MetaNetX MNXR100808.
- ADP [mitochondria] + Pi [mitochondria] + 3 H+ [inner mitochondria] → ATP [mitochondria] + 2 H+ [mitochondria] + H2O [mitochondria]. MAR06916 (EC 3.6.1.3, 3.6.1.5, 3.6.3.1, 3.6.3.10, 3.6.3.14, 3.6.3.8, 3.6.3.9, 3.6.4.3, 3.6.4.4, 3.6.4.6, 3.6.4.12, 3.6.4.13), encoded by ATP5F1D and ATP5F1B and ATP5PB and ATP5F1E and ATP5MC2 and ATP5F1A and ATP5MC3 and ATP5PF and ATP5MJ and ATP5MC1 and ATP5F1C and ATP5MG and ATP5PD and ATP5ME and ATP5MK and MT-ATP6 and MT-ATP8 and ATP5MF and ATP5PO. PMID 2687158. KEGG R00086; MetaNetX MNXR96131, MNXR96136.
- 5 H+ [mitochondria] + NADH [mitochondria] + ubiquinone [mitochondria] → NAD+ [mitochondria] + ubiquinol [mitochondria] + 4 H+ [inner mitochondria]. MAR06921 (EC 1.6.5.3), encoded by NDUFAB1 and NDUFS1 and NDUFB4 and NDUFB2 and NDUFB7 and NDUFC1 and NDUFS8 and NDUFS7 and NDUFB3 and NDUFA8 and NDUFA1 and NDUFA5 and NDUFA10 and NDUFA2 and NDUFB5 and NDUFA9 and NDUFB10 and NDUFS6 and NDUFB11 and NDUFB9 and NDUFC2 and NDUFS2 and NDUFV3 and NDUFS4 and NDUFB6 and NDUFB8 and NDUFV1 and NDUFS5 and NDUFA3 and NDUFA11 and NDUFV2 and NDUFB1 and NDUFA12 and NDUFA6 and NDUFA13 and COXFA4 and MT-ND6 and MT-ND2 and MT-ND5 and MT-ND3 and MT-ND4 and MT-ND1 and MT-ND4L and NDUFS3. PMID 8443209. KEGG R02163; MetaNetX MNXR101870.
- 4 ferrocytochrome C [mitochondria] + 8 H+ [mitochondria] + O2 [mitochondria] → 4 ferricytochrome C [mitochondria] + 2 H2O [mitochondria] + 4 H+ [inner mitochondria]. MAR06914 (EC 1.9.3.1), encoded by COX6A1 and COX7A2 and COX6B1 and COX7C and COX4I2 and COX4I1 and COX7B and COX5B and COX6A2 and COX6B2 and COX7A1 and COX6C and COX7B2 and COX8A and COX5A and COX8C and MT-CO2 and MT-CO1 and MT-CO3. PMID 3030416. KEGG R00081; MetaNetX MNXR106380.
- 2 ferricytochrome C [mitochondria] + 2 H+ [mitochondria] + ubiquinol [mitochondria] → 2 ferrocytochrome C [mitochondria] + ubiquinone [mitochondria] + 4 H+ [inner mitochondria]. MAR06918 (EC 1.10.2.2), encoded by UQCRC1 and UQCR11 and UQCRC2 and UQCRB and UQCRQ and UQCRFS1 and UQCRH and CYC1 and UQCR10 and MT-CYB. PMID 459885. KEGG R02161; MetaNetX MNXR107339.
- 4 ferrocytochrome C [mitochondria] + 7.92 H+ [mitochondria] + O2 [mitochondria] → 4 ferricytochrome C [mitochondria] + 1.96 H2O [mitochondria] + 0.02 O2- [mitochondria] + 4 H+ [inner mitochondria]. CYOOm3i, encoded by COX6A1 and COX7A2 and COX6B1 and COX7C and COX4I2 and COX4I1 and COX7B and COX5B and COX6A2 and COX6B2 and COX7A1 and COX6C and COX7B2 and COX8A and COX5A and COX8C and MT-CO2 and MT-CO1 and MT-CO3. Closed in the default model.

Genes: LHPP, PPA2, PRUNE1, PPA1, ETFB, ETFA, SDHC, ETFDH, COX6A1, COX7A2, COX6B1, COX7C, COX4I2, COX4I1, COX7B, COX5B, COX6A2, COX6B2, COX7A1, COX6C, COX7B2, COX8A, COX5A, COX8C, MT-CO2, MT-CO1, MT-CO3, ATP5F1D, ATP5F1B, ATP5PB, ATP5F1E, ATP5MC2, ATP5F1A, ATP5MC3, ATP5PF, ATP5MJ, ATP5MC1, ATP5F1C, ATP5MG, ATP5PD, ATP5ME, ATP5MK, MT-ATP6, MT-ATP8, ATP5MF, ATP5PO, UQCRC1, UQCR11, UQCRC2, UQCRB, UQCRQ, UQCRFS1, UQCRH, CYC1, UQCR10, MT-CYB, NDUFAB1, NDUFS1, NDUFB4, NDUFB2, NDUFB7, NDUFC1, NDUFS8, NDUFS7, NDUFB3, NDUFA8, NDUFA1, NDUFA5, NDUFA10, NDUFA2, NDUFB5, NDUFA9, NDUFB10, NDUFS6, NDUFB11, NDUFB9, NDUFC2, NDUFS2, NDUFV3, NDUFS4, NDUFB6, NDUFB8, NDUFV1, NDUFS5, NDUFA3, NDUFA11, NDUFV2, NDUFB1, NDUFA12, NDUFA6, NDUFA13, COXFA4, MT-ND6, MT-ND2, MT-ND5, MT-ND3, MT-ND4, MT-ND1, MT-ND4L, NDUFS3